1177117.3 (emmamglass/ProbioticsAndWomensHealth): Selenocompound metabolism
Organism: Vreelandella stevensii S18214
6 reactions and 23 genes.
The model file names no subsystems; reactions are grouped by the subsystem or pathway that their identifiers have in BiGG, VMH, KEGG or MetaCyc, so a group may be only a fragment of its pathway.
The model names genes by KEGG entries, such as tac:Ta0984. These are probably homologs, not this organism's own genes.

reaction | equation | compartment | EC | gene rule | PMID
rxn32752_c: Hydrogen selenide:NADP+ oxidoreductase | Selenite + 3 NADPH + 4 H+ <=> Selenide + 3 H2O + 3 NADP | cytosol | 1.8.1.-, 1.8.1.9 | tac:Ta0984 or hdl:HALDL1_09755 or mche:BB28_13670 or mhad:B586_16720 or sali:L593_11230 | -
rxn27531_c: Selenide,Water Dikinase | H2O + ATP + Selenide <=> Selenophosphate + Phosphate + AMP + H+ | cytosol | 2.7.9.3 | pud:G9Q38_09400 or abo:ABO_1725 | -
rxn16213_c: methaneselenol:NADP+ oxidoreductase | Methylselenic acid + 2 NADPH + 3 H+ <=> Methaneselenol + 2 H2O + 2 NADP | cytosol | 1.8.1.9 | tac:Ta0984 or hdl:HALDL1_09755 or mche:BB28_13670 or mhad:B586_16720 or sali:L593_11230 | -
rxn23129_c: ATP:selenate adenylyltransferase | Selenate + ATP <=> Adenylylselenate + PPi | cytosol | 2.7.7.4 | mno:Mnod_1799 or mee:DA075_27050 or hhl:Halha_2370 or bbet:F8237_20105 or kqi:F1D05_05550 or hhh:CLM76_17450 or hhh:CLM76_17445 or gba:J421_6045 or anc:GBB76_10480 or pmob:HG718_01310 | -
rxn03379_c: Selenocystathionine L-homocysteine-lyase (deaminating) | Selenocystathionine + H2O <=> NH3 + Pyruvate + Selenohomocysteine | cytosol | 4.4.1.8 | hhh:CLM76_03410 | -
rxn16206_c: 5-methyltetrahydropteroyltri-L-glutamate:L-selenohomocysteine Se-methyltransferase | 5-Methyltetrahydropteroyltri-L-glutamate + Selenohomocysteine <=> Tetrahydropteroyltri-L-glutamate + Selenomethionine | cytosol | 2.1.1.13, 2.1.1.14 | hhh:CLM76_15210 or hmd:CTT34_15150 or hhh:CLM76_00930 or gog:C1280_11080 or daa:AKL17_2636 | -

Genes: tac:Ta0984, hdl:HALDL1_09755, mche:BB28_13670, mhad:B586_16720, sali:L593_11230, hhh:CLM76_15210, hmd:CTT34_15150, hhh:CLM76_00930, gog:C1280_11080, daa:AKL17_2636, mno:Mnod_1799, mee:DA075_27050, hhl:Halha_2370, bbet:F8237_20105, kqi:F1D05_05550, hhh:CLM76_17450, hhh:CLM76_17445, gba:J421_6045, anc:GBB76_10480, pmob:HG718_01310, pud:G9Q38_09400, abo:ABO_1725, hhh:CLM76_03410